Anaplerotic Reactions in an organism or community that the file does not name
Subsystem of iECABU_c1320 (pascalaldo/bigg_models_data), a genome-scale metabolic model of an organism or community that the file does not name. It holds 8 reactions and 10 genes.
The model file names no subsystems; reactions are grouped by the subsystem or pathway that their identifiers have in BiGG, VMH, KEGG or MetaCyc, so a group may be only a fragment of its pathway.

1. Isocitrate lyase (ICL), EC 4.1.3.1
   Isocitrate => Glyoxylate + Succinate  (cytosol)
   Genes: ECABU_c45310

2. malate synthase (MALS), EC 2.3.3.9
   Acetyl-CoA + Glyoxylate + H2O => CoA + H+ + L-Malate  (cytosol)
   Genes: ECABU_c45300 or ECABU_c33740

3. malic enzyme (NAD) (ME1), EC 1.1.1.38, 1.1.1.39
   L-Malate + NAD+ => CO2 + NADH + Pyruvate  (cytosol)
   Genes: ECABU_c17180

4. malic enzyme (NADP) (ME2), EC 1.1.1.40
   L-Malate + NADP+ => CO2 + NADPH + Pyruvate  (cytosol)
   Genes: ECABU_c27730

5. inorganic diphosphatase (PPA), EC 3.6.1.1
   H2O + Diphosphate => H+ + 2 Phosphate  (cytosol)
   Genes: ECABU_c30190 or ECABU_c47930 or ECABU_c28020

6. inorganic triphosphatase (PPA2), EC 3.6.1.25
   H2O + Inorganic triphosphate => H+ + Phosphate + Diphosphate  (cytosol)
   Genes: ECABU_c28020 or ECABU_c30190

7. phosphoenolpyruvate carboxylase (PPC), EC 4.1.1.31
   CO2 + H2O + Phosphoenolpyruvate => H+ + Oxaloacetate + Phosphate  (cytosol)
   Genes: ECABU_c44670

8. phosphoenolpyruvate carboxykinase (PPCK), EC 4.1.1.49
   ATP + Oxaloacetate => ADP + CO2 + Phosphoenolpyruvate  (cytosol)
   Genes: ECABU_c38220